Peptidoglycan biosynthesis in Firmicutes bacterium CAG:176
Subsystem of 1263007.0 (lanl/friendlyNets), a genome-scale metabolic model of Firmicutes bacterium CAG:176. It holds 7 reactions and 5 genes.
The model file names no subsystems; reactions are grouped by the subsystem or pathway that their identifiers have in BiGG, VMH, KEGG or MetaCyc, so a group may be only a fragment of its pathway.

1. UDP-N-acetylmuramoyl-L-alanyl-D-glutamyl-L-lysine:alanyl-D-alanine (rxn03141_c0), EC 6.3.2.10
   Ala-Ala + UDP-N-acetylmuramoyl-L-alanyl-gamma-D-glutamyl-L-lysine + ATP => ADP + Phosphate + H+ + UDPMurAc(oyl-L-Ala-D-gamma-Glu-L-Lys-D-Ala-D-Ala)  (cytosol)
   Genes: CDA82285.1

2. UDPMurAc(oyl-L-Ala-D-gamma-Glu-L-Lys-D-Ala-D-Ala):undecaprenyl-phosphate phospho-N-acetylmuramoyl-pentapeptide-transferase (rxn03903_c0), EC 2.7.8.13
   Undecaprenylphosphate + UDPMurAc(oyl-L-Ala-D-gamma-Glu-L-Lys-D-Ala-D-Ala) <=> MurAc(oyl-L-Ala-D-gamma-Glu-L-Lys-D-Ala-D-Ala)-diphospho- undecaprenol + UMP  (cytosol)
   Genes: CDA81818.1

3. UDP-N-acetylmuramoyl-L-alanyl-gamma-D-glutamyl-meso-2,6-diaminopimeloyl-D-alanyl-D-alanine:undecaprenyl-phosphate phospho-N-acetylmuramoyl-pentapeptide-transferase (rxn03904_c0), EC 2.7.8.13
   UDP-N-acetylmuramoyl-L-alanyl-D-glutamyl-6-carboxy-L-lysyl-D-alanyl- D-alanine + Undecaprenylphosphate <=> UMP + Undecaprenyl-diphospho-N-acetylmuramoyl-L-alanyl-D-glutamyl-meso-2-6-diaminopimeloyl-D-alanyl-D-alanine  (cytosol)
   Genes: CDA81818.1

4. UDP-N-acetyl-D-glucosamine:undecaprenyl-diphospho-N-acetylmuramoyl-L-alanyl-gamma-D-glutamyl-meso-2,6-diaminopimeloyl-D-alanyl-D-alanine 4-beta-N-acetylglucosaminlytransferase (rxn03408_c0), EC 2.4.1.227
   UDP-N-acetylglucosamine + Undecaprenyl-diphospho-N-acetylmuramoyl-L-alanyl-D-glutamyl-meso-2-6-diaminopimeloyl-D-alanyl-D-alanine <=> UDP + Undecaprenyl-diphospho-N-acetylmuramoyl--N-acetylglucosamine-L-ala-D-glu-meso-2-6-diaminopimeloyl-D-ala-D-ala  (cytosol)
   Genes: CDA81820.1

5. UDP-N-acetyl-D-glucosamine:N-acetyl-alpha-D-muramyl(oyl-L-Ala-gamma-D-Glu-L-Lys-D-Ala-D-Ala)-diphosphoundecaprenol 4-beta-N-acetylglucosaminlytransferase (rxn03933_c0), EC 2.4.1.227
   UDP-N-acetylglucosamine + MurAc(oyl-L-Ala-D-gamma-Glu-L-Lys-D-Ala-D-Ala)-diphospho- undecaprenol <=> UDP + Undecaprenyl-diphospho-N-acetylmuramoyl-(N-acetylglucosamine)-L-alanyl-gamma-D-glutamyl-L-lysyl-D-alanyl-D-alanine  (cytosol)
   Genes: CDA81820.1

6. Undecaprenyl-diphospho-N-acetylmuramoyl-(N-acetylglucosamine)-L-alanyl-gamma-D-glutamyl-L-lysyl-D-alanyl-D-alanine:ammonia ligase (ADP-forming) (rxn03407_c0), EC 6.3.5.-
   Undecaprenyl-diphospho-N-acetylmuramoyl-(N-acetylglucosamine)-L-alanyl-gamma-D-glutamyl-L-lysyl-D-alanyl-D-alanine + ATP + NH3 => Undecaprenyl-diphospho-N-acetylmuramoyl-(N-acetylglucosamine)-L-alanyl-D-isoglutaminyl-L-lysyl-D-alanyl-D-alanine + ADP + Phosphate + H+  (cytosol)
   Genes: CDA81588.1

7. Undecaprenyl-diphosphate phosphohydrolase (rxn03901_c0), EC 3.6.1.27
   H2O + Bactoprenyl diphosphate => Phosphate + 2 H+ + Undecaprenylphosphate  (cytosol)
   Genes: CDA82250.1

Genes: CDA81820.1, CDA81818.1, CDA81588.1, CDA82285.1, CDA82250.1